One subsystem of Diaphorobacter-nitroreducens (paromita98/RECONSTRUCTION-OF-GENOME-SCALE-METABOLIC-MODEL), a genome-scale metabolic model of Diaphorobacter nitroreducens: 29 reactions and 15 genes.

1. (S)-malate:NAD+ oxidoreductase, EC 1.1.1.37
   NAD + L-Malate <-> H+ + NADH + Oxaloacetate  (cytosol)
   Genes: NZ_CP016278_1_504372_505355
   KEGG R00342; MetaNetX MNXR101439

2. acetyl-CoA:oxaloacetate C-acetyltransferase (thioester-hydrolysing), EC 2.3.3.3, 2.3.3.16, 2.3.3.1, 4.1.3.7
   H2O + Acetyl-CoA + Oxaloacetate -> H+ + CoA + Citrate  (cytosol)
   Genes: NZ_CP016278_1_615474_614311
   KEGG R00351; MetaNetX MNXR96920

3. citrate hydroxymutase, EC 4.2.1.3, 4.2.1.4
   Citrate <-> Isocitrate  (cytosol)
   Genes: NZ_CP016278_1_2074512_2071657 or NZ_CP016278_1_507949_510531 or NZ_CP016278_1_614195_611562
   KEGG R01324; MetaNetX MNXR95384

4. Isocitrate:NADP+ oxidoreductase (decarboxylating), EC 1.1.1.42
   NADP + Isocitrate -> CO2 + 2-Oxoglutarate + NADPH  (cytosol)
   Genes: NZ_CP016278_1_1378355_1377108 or NZ_CP016278_1_1381955_1379748
   KEGG R00267; MetaNetX MNXR100781

5. Isocitrate:NADP+ oxidoreductase (decarboxylating), EC 1.1.1.42
   NADP + Isocitrate <-> H+ + NADPH + Oxalosuccinate  (cytosol)
   Genes: NZ_CP016278_1_1378355_1377108 or NZ_CP016278_1_1381955_1379748
   KEGG R01899; MetaNetX MNXR105340

6. oxalosuccinate carboxy-lyase (2-oxoglutarate-forming), EC 1.1.1.42
   H+ + Oxalosuccinate -> CO2 + 2-Oxoglutarate  (cytosol)
   Genes: NZ_CP016278_1_1378355_1377108 or NZ_CP016278_1_1381955_1379748
   KEGG R00268; MetaNetX MNXR105305

7. Isocitrate:NADP+ oxidoreductase, EC 1.1.1.42
   NADP + D-threo-Isocitric acid <-> H+ + NADPH + Oxalosuccinate  (cytosol)
   Genes: NZ_CP016278_1_1378355_1377108 or NZ_CP016278_1_1381955_1379748

8. Isocitrate:NADP+ oxidoreductase, EC 1.1.1.42
   NADP + D-erythro-Isocitric acid <-> H+ + NADPH + Oxalosuccinate  (cytosol)
   Genes: NZ_CP016278_1_1378355_1377108 or NZ_CP016278_1_1381955_1379748

9. isocitrate hydro-lyase (cis-aconitate-forming), EC 4.2.1.3, 4.2.1.4
   Isocitrate <-> H2O + cis-Aconitate  (cytosol)
   Genes: NZ_CP016278_1_2074512_2071657 or NZ_CP016278_1_507949_510531 or NZ_CP016278_1_614195_611562
   KEGG R01900; MetaNetX MNXR95387

10. citrate hydro-lyase (cis-aconitate-forming), EC 4.2.1.3, 4.2.1.4
   Citrate <-> H2O + cis-Aconitate  (cytosol)
   Genes: NZ_CP016278_1_2074512_2071657 or NZ_CP016278_1_507949_510531 or NZ_CP016278_1_614195_611562
   KEGG R01325; MetaNetX MNXR95386

11. isocitrate hydro-lyase (cis-aconitate-forming), EC 4.2.1.3, 4.2.1.4
   D-threo-Isocitric acid <-> H2O + cis-Aconitate  (cytosol)
   Genes: NZ_CP016278_1_2074512_2071657 or NZ_CP016278_1_507949_510531 or NZ_CP016278_1_614195_611562

12. isocitrate hydro-lyase (cis-aconitate-forming), EC 4.2.1.3, 4.2.1.4
   D-erythro-Isocitric acid <-> H2O + cis-Aconitate  (cytosol)
   Genes: NZ_CP016278_1_2074512_2071657 or NZ_CP016278_1_507949_510531 or NZ_CP016278_1_614195_611562

13. citrate hydroxymutase, EC 4.2.1.3, 4.2.1.4
   Citrate <-> D-threo-Isocitric acid  (cytosol)
   Genes: NZ_CP016278_1_2074512_2071657 or NZ_CP016278_1_507949_510531 or NZ_CP016278_1_614195_611562

14. Isocitrate:NADP+ oxidoreductase (decarboxylating), EC 1.1.1.42
   NADP + D-threo-Isocitric acid -> CO2 + 2-Oxoglutarate + NADPH  (cytosol)
   Genes: NZ_CP016278_1_1378355_1377108 or NZ_CP016278_1_1381955_1379748

15. citrate hydroxymutase, EC 4.2.1.3, 4.2.1.4
   Citrate <-> D-erythro-Isocitric acid  (cytosol)
   Genes: NZ_CP016278_1_2074512_2071657 or NZ_CP016278_1_507949_510531 or NZ_CP016278_1_614195_611562

16. Isocitrate:NADP+ oxidoreductase (decarboxylating), EC 1.1.1.42
   NADP + D-erythro-Isocitric acid -> CO2 + 2-Oxoglutarate + NADPH  (cytosol)
   Genes: NZ_CP016278_1_1378355_1377108 or NZ_CP016278_1_1381955_1379748

17. (S)-Malate:oxygen oxidoreductase, EC 1.1.5.4, 1.1.3.3
   O2 + L-Malate -> H2O2 + Oxaloacetate  (cytosol)
   KEGG R00360; MetaNetX MNXR101715

18. (S)-malate hydro-lyase (fumarate-forming), EC 4.2.1.2
   L-Malate <-> H2O + Fumarate  (cytosol)
   Genes: NZ_CP016278_1_1583254_1581875 or NZ_CP016278_1_2167897_2166521
   KEGG R01082; MetaNetX MNXR99705

19. fumarate reductase, EC 1.3.5.1
   Fumarate + Menaquinol 8 -> Succinate + Menaquinone 8  (cytosol)
   Genes: NZ_CP016278_1_500539_499844

20. Succinate:CoA ligase (ADP-forming), EC 6.2.1.5
   ATP + CoA + Succinate <-> Phosphate + ADP + Succinyl-CoA  (cytosol)
   Genes: (NZ_CP016278_1_3365944_3367101 or NZ_CP016278_1_3933684_3934316) and (NZ_CP016278_1_3367124_3368014 or NZ_CP016278_1_3932949_3934283)
   KEGG R00405; MetaNetX MNXR104635

21. fumarate reductase complex (i.e. FRD, involved in anaerobic respiration, repressed in aerobic respiration), EC 1.3.5.1
   Succinate + Ubiquinone-8 -> Fumarate + Ubiquinol-8  (cytosol)
   Genes: NZ_CP016278_1_500539_499844 or NZ_CP016278_1_502375_500573

22. fumarate reductase, EC 1.3.5.1
   Fumarate + 2-Demethylmenaquinol 8 -> Succinate + 2-Demethylmenaquinone 8  (cytosol)
   Genes: NZ_CP016278_1_500539_499844

23. Succinic dehydrogenase, EC 1.3.5.1
   Succinate + Ubiquinone-6 -> Fumarate + Ubiquinol-6  (cytosol)
   Genes: NZ_CP016278_1_500539_499844 or NZ_CP016278_1_502375_500573

24. succinate dehydrogenase (menaquinol 7:0 proton), EC 1.3.5.1
   Fumarate [cytosol] + mql7 [extracellular space] <-> Succinate [cytosol] + Menaquinone 7 [extracellular space]
   Genes: NZ_CP016278_1_500539_499844

25. succinate dehydrogenase (methylmenaquinol 7: 0proton), EC 1.3.5.1
   Fumarate [cytosol] + methymenaquinol 7 [extracellular space] -> Succinate [cytosol] + methylmenaquinone 7 [extracellular space]
   Genes: NZ_CP016278_1_500539_499844

26. Malate dehydrogenase (menaquinone 8 as acceptor), EC 1.1.5.4, 1.1.3.3
   L-Malate + Menaquinone 8 -> Oxaloacetate + Menaquinol 8  (cytosol)

27. Itaconate:CoA ligase (ADP-forming), EC 6.2.1.5
   H+ + ATP + CoA + Itaconate <-> Phosphate + ADP + Itaconyl-CoA  (cytosol)
   Genes: (NZ_CP016278_1_3365944_3367101 or NZ_CP016278_1_3933684_3934316) and (NZ_CP016278_1_3367124_3368014 or NZ_CP016278_1_3932949_3934283)
   KEGG R02404; MetaNetX MNXR100884

28. FAD-dependent malate dehydrogenase, EC 1.1.5.4, 1.1.3.3
   L-Malate + Ubiquinone-8 -> Oxaloacetate + Ubiquinol-8  (cytosol)

29. MDH4, EC 1.1.5.4, 1.1.3.3
   L-Malate + Menaquinone6 -> Oxaloacetate + Menaquinol6  (cytosol)

Genes: NZ_CP016278_1_1378355_1377108, NZ_CP016278_1_1381955_1379748, NZ_CP016278_1_504372_505355, NZ_CP016278_1_615474_614311, NZ_CP016278_1_3365944_3367101, NZ_CP016278_1_3933684_3934316, NZ_CP016278_1_3367124_3368014, NZ_CP016278_1_3932949_3934283, NZ_CP016278_1_1583254_1581875, NZ_CP016278_1_2167897_2166521, NZ_CP016278_1_2074512_2071657, NZ_CP016278_1_507949_510531, NZ_CP016278_1_614195_611562, NZ_CP016278_1_500539_499844, NZ_CP016278_1_502375_500573

Subsystem: TCA cycle I (prokaryotic)